Path2Models BMID000000140540: Zeatin biosynthesis
Organism: Alkalilimnicola ehrlichei (strain MLHE-1)
1 reaction and 1 gene.
The model assigns no subsystems; reactions are grouped by the KEGG pathway of their KEGG reaction, so a group may be only a fragment of its pathway. Arrows are two-way because the pipeline did not curate directions.

1. delta2-isopentenyl-diphosphate:tRNA isopentenyltransferase (MNXR59223_i), EC 2.5.1.75, 2.5.1.8
   Dimethylallyl diphosphate + polynucleotide <=> diphosphate(3-) + tRNA containing 6-isopentenyladenosine  (intracellular)
   Genes: Mlg_0572
   KEGG R01122